Pyrimidine catabolism in an organism or community that the file does not name
Subsystem of Automatically generated model for Zebrafish-Liver-wt - Zebrafish-Liver-wt (SimonLammmm/ad-pd-retinoid), a genome-scale metabolic model of an organism or community that the file does not name. It holds 3 reactions.
The model file names no subsystems; reactions are grouped by the subsystem or pathway that their identifiers have in BiGG, VMH, KEGG or MetaCyc, so a group may be only a fragment of its pathway.

reaction | equation | compartment | EC | gene rule | PMID
5,6-Dihydrouracil:NADP+ oxidoreductase [cytosol] | NADP+ + 5,6-dihydrouracil ⇌ NADPH + H+ + Uracil | cytoplasm | 1.3.1.2 | - | -
5,6-Dihydrouracil amidohydrolase [cytosol] | H2O + 5,6-dihydrouracil → N-Carbamoyl-beta-alanine | cytoplasm | 3.5.2.2 | - | -
N-Carbamoyl-beta-alanine amidohydrolase [cytosol] | H2O + N-Carbamoyl-beta-alanine → CO2 + Ammonia + Beta-Alanine | cytoplasm | 3.5.1.6 | - | -